Carbon metabolism - Dorea formicigenerans
KEGG pathway dfm01200
Organism: Dorea formicigenerans (Prokaryotes > Bacteria > Clostridia > Dorea)
The steps and any description are KEGG's general ones. This genome's genes are matched to them by orthology.
Class: Pathway map

Carbon metabolism is the most basic aspect of life. This map presents an overall view of central carbon metabolism, where the number of carbons is shown for each compound denoted by a circle, excluding a cofactor (CoA, CoM, THF, or THMPT) that is replaced by an asterisk. The map contains carbon utilization pathways of glycolysis (map00010), pentose phosphate pathway (map00030), and citrate cycle (map00020), and six known carbon fixation pathways (map00710 and map00720) as well as some pathways of methane metabolism (map00680). The six carbon fixation pathways are: (1) reductive pentose phosphate cycle (Calvin cycle) in plants and cyanobacteria that perform oxygenic photosynthesis, (2) reductive citrate cycle in photosynthetic green sulfur bacteria and some chemolithoautotrophs, (3) 3-hydroxypropionate bi-cycle in photosynthetic green nonsulfur bacteria, two variants of 4-hydroxybutyrate pathways in Crenarchaeota called (4) hydroxypropionate-hydroxybutyrate cycle and (5) dicarboxylate-hydroxybutyrate cycle, and (6) reductive acetyl-CoA pathway in methanogenic bacteria.

## Glycolysis (Embden-Meyerhof pathway), glucose => pyruvate (module M00001, complete in this genome)
1) alpha-D-Glucose => alpha-D-Glucose 6-phosphate. ATP + alpha-D-Glucose <=> ADP + alpha-D-Glucose 6-phosphate (R01786, EC 2.7.1.2). Catalysed by glucokinase: NQ560_09410.
2) alpha-D-Glucose 6-phosphate <=> D-Fructose 6-phosphate (R13199, EC 5.3.1.9). Catalysed by glucose-6-phosphate isomerase: NQ560_14670.
3) D-Fructose 6-phosphate => D-Fructose 1,6-bisphosphate. ATP + D-Fructose 6-phosphate <=> ADP + D-Fructose 1,6-bisphosphate (R00756, EC 2.7.1.11). Catalysed by 6-phosphofructokinase 1: pfkA (NQ560_13295); ATP-dependent phosphofructokinase / diphosphate-dependent phosphofructokinase: NQ560_12160, NQ560_14230.
4) D-Fructose 1,6-bisphosphate <=> Glycerone phosphate + D-Glyceraldehyde 3-phosphate (R01068, EC 4.1.2.13). Catalysed by fructose-bisphosphate aldolase, class II: fba (NQ560_00860).
5) Glycerone phosphate <=> D-Glyceraldehyde 3-phosphate. D-Glyceraldehyde 3-phosphate <=> Glycerone phosphate (R01015, EC 5.3.1.1). Catalysed by triosephosphate isomerase (TIM): tpiA (NQ560_08205).
6) D-Glyceraldehyde 3-phosphate <=> 3-Phospho-D-glyceroyl phosphate. D-Glyceraldehyde 3-phosphate + Orthophosphate + NAD+ <=> 3-Phospho-D-glyceroyl phosphate + NADH + H+ (R01061, EC 1.2.1.12). Catalysed by glyceraldehyde 3-phosphate dehydrogenase (phosphorylating): gap (NQ560_06255), gap (NQ560_08215).
7) 3-Phospho-D-glyceroyl phosphate <=> 3-Phospho-D-glycerate. ATP + 3-Phospho-D-glycerate <=> ADP + 3-Phospho-D-glyceroyl phosphate (R01512, EC 2.7.2.3). Catalysed by phosphoglycerate kinase: NQ560_08210.
8) 3-Phospho-D-glycerate <=> 2-Phospho-D-glycerate. 2-Phospho-D-glycerate <=> 3-Phospho-D-glycerate (R01518, EC 5.4.2.12). Catalysed by 2,3-bisphosphoglycerate-independent phosphoglycerate mutase: gpmI (NQ560_08195).
9) 2-Phospho-D-glycerate <=> Phosphoenolpyruvate. 2-Phospho-D-glycerate <=> Phosphoenolpyruvate + H2O (R00658, EC 4.2.1.11). Catalysed by enolase 1/2/3: eno (NQ560_11595).
10) Phosphoenolpyruvate => Pyruvate. ATP + Pyruvate <=> ADP + Phosphoenolpyruvate (R00200, EC 2.7.1.40). Catalysed by pyruvate kinase: pyk (NQ560_08170).

## Pentose phosphate pathway, non-oxidative phase, fructose-6P => ribose-5P (module M00007, complete in this genome)
1) D-Fructose 6-phosphate + D-Glyceraldehyde 3-phosphate <=> D-Erythrose 4-phosphate + D-Xylulose 5-phosphate (R01067, EC 2.2.1.1). Catalysed by transketolase: NQ560_04500, NQ560_04505.
2) D-Erythrose 4-phosphate + D-Fructose 6-phosphate <=> Sedoheptulose 7-phosphate + D-Glyceraldehyde 3-phosphate. Sedoheptulose 7-phosphate + D-Glyceraldehyde 3-phosphate <=> D-Erythrose 4-phosphate + D-Fructose 6-phosphate (R08575, EC 2.2.1.2). Catalysed by transaldolase: fsa (NQ560_14205).
3) Sedoheptulose 7-phosphate + D-Glyceraldehyde 3-phosphate <=> D-Ribose 5-phosphate + D-Xylulose 5-phosphate (R01641, EC 2.2.1.1). Catalysed by transketolase: NQ560_04500, NQ560_04505.
4) D-Xylulose 5-phosphate <=> D-Ribulose 5-phosphate. D-Ribulose 5-phosphate <=> D-Xylulose 5-phosphate (R01529, EC 5.1.3.1). Catalysed by ribulose-phosphate 3-epimerase: rpe (NQ560_11070).
5) D-Ribulose 5-phosphate <=> D-Ribose 5-phosphate. D-Ribose 5-phosphate <=> D-Ribulose 5-phosphate (R01056, EC 5.3.1.6). Catalysed by ribose 5-phosphate isomerase B: rpiB (NQ560_00805).

## Glycine cleavage system (module M00621, complete in this genome)
1) Glycine + Lipoylprotein <=> [Protein]-S8-aminomethyldihydrolipoyllysine + CO2 (R03425, EC 1.4.4.2). Catalysed by glycine cleavage system P protein (glycine dehydrogenase) subunit 1: gcvPA (NQ560_00205), gcvPA (NQ560_11285); glycine cleavage system P protein (glycine dehydrogenase) subunit 2: gcvPB (NQ560_00210), gcvPB (NQ560_11280).
2) [Protein]-S8-aminomethyldihydrolipoyllysine + Tetrahydrofolate <=> Dihydrolipoylprotein + 5,10-Methylenetetrahydrofolate + Ammonia (R04125, EC 2.1.2.10). Catalysed by glycine cleavage system T protein (aminomethyltransferase): gcvT (NQ560_00195).
3) Dihydrolipoylprotein => Lipoylprotein. Dihydrolipoylprotein + NAD+ <=> Lipoylprotein + NADH + H+ (R03815, EC 1.8.1.4). Catalysed by dihydrolipoyl dehydrogenase: lpdA (NQ560_00220).
4) From the substrate of step 2: Glycine + Tetrahydrofolate => Ammonia + 5,10-Methylenetetrahydrofolate. Glycine + Tetrahydrofolate + NAD+ <=> 5,10-Methylenetetrahydrofolate + Ammonia + CO2 + NADH + H+ (R01221, EC 1.4.1.27). Catalysed by glycine cleavage system P protein (glycine dehydrogenase) subunit 1: gcvPA; glycine cleavage system P protein (glycine dehydrogenase) subunit 2: gcvPB; dihydrolipoyl dehydrogenase: lpdA; glycine cleavage system T protein (aminomethyltransferase): gcvT; glycine cleavage system H protein: gcvH (NQ560_00200).

## Serine biosynthesis, glycerate-3P => serine (module M00020, complete in this genome)
1) 3-Phospho-D-glycerate => 3-Phosphonooxypyruvate. 3-Phospho-D-glycerate + NAD+ <=> 3-Phosphonooxypyruvate + NADH + H+ (R01513, EC 1.1.1.95). Catalysed by D-3-phosphoglycerate dehydrogenase / 2-oxoglutarate reductase: NQ560_08885.
2) 3-Phosphonooxypyruvate => O-Phospho-L-serine. O-Phospho-L-serine + 2-Oxoglutarate <=> 3-Phosphonooxypyruvate + L-Glutamate (R04173, EC 2.6.1.52). Catalysed by phosphoserine aminotransferase: serC (NQ560_08890).
3) O-Phospho-L-serine => L-Serine. O-Phospho-L-serine + H2O <=> L-Serine + Orthophosphate (R00582, EC 3.1.3.3). Catalysed by phosphoserine / homoserine phosphotransferase: thrH (NQ560_12250).

## Citrate cycle, first carbon oxidation, oxaloacetate => 2-oxoglutarate (module M00010, complete in this genome)
1) Oxaloacetate + Acetyl-CoA <=> Citrate. Citrate + CoA <=> Acetyl-CoA + H2O + Oxaloacetate (R00351, EC 2.3.3.1, 2.3.3.5). Catalysed by citrate synthase: NQ560_00480, NQ560_04900.
2) Citrate => Isocitrate. Citrate <=> cis-Aconitate + H2O (R01325, EC 4.2.1.3). Catalysed by aconitate hydratase: NQ560_14625. Then: Isocitrate <=> cis-Aconitate + H2O (R01900, EC 4.2.1.3). Catalysed by aconitate hydratase: NQ560_14625. Alternatively: Citrate <=> Isocitrate (R01324, EC 4.2.1.3). Catalysed by aconitate hydratase: NQ560_14625.
3) Isocitrate => 2-Oxoglutarate. Isocitrate + NADP+ <=> Oxalosuccinate + NADPH + H+ (R01899, EC 1.1.1.42). Catalysed by isocitrate dehydrogenase: NQ560_07980. Then: Oxalosuccinate <=> 2-Oxoglutarate + CO2 (R00268, EC 1.1.1.42). Catalysed by isocitrate dehydrogenase: NQ560_07980. Alternatively: Isocitrate + NADP+ <=> 2-Oxoglutarate + CO2 + NADPH + H+ (R00267, EC 1.1.1.42). Catalysed by isocitrate dehydrogenase: NQ560_07980.

## Pyruvate oxidation, pyruvate => acetyl-CoA (module M00307, complete in this genome)
1) Pyruvate + Thiamin diphosphate => 2-(alpha-Hydroxyethyl)thiamine diphosphate. Reaction R00014. No gene is listed for this step.
2) 2-(alpha-Hydroxyethyl)thiamine diphosphate + Enzyme N6-(lipoyl)lysine => [Dihydrolipoyllysine-residue acetyltransferase] S-acetyldihydrolipoyllysine + Thiamin diphosphate. Reaction R03270. No gene is listed for this step.
3) [Dihydrolipoyllysine-residue acetyltransferase] S-acetyldihydrolipoyllysine => Acetyl-CoA + Enzyme N6-(dihydrolipoyl)lysine. Reaction R02569. No gene is listed for this step.
- Alternative to steps 1-3: Pyruvate => Acetyl-CoA. Pyruvate + CoA + NAD+ <=> Acetyl-CoA + CO2 + NADH + H+ (R00209, EC 1.2.1.104). Catalysed by dihydrolipoyl dehydrogenase: lpdA. Alternatively: 2 Reduced ferredoxin + Acetyl-CoA + CO2 + 2 H+ <=> 2 Oxidized ferredoxin + Pyruvate + CoA (R01196, EC 1.2.7.1). Catalysed by pyruvate ferredoxin oxidoreductase alpha subunit: porA (NQ560_04065); pyruvate ferredoxin oxidoreductase beta subunit: NQ560_04070; pyruvate ferredoxin oxidoreductase delta subunit: NQ560_04060; pyruvate ferredoxin oxidoreductase gamma subunit: NQ560_04055; pyruvate-ferredoxin/flavodoxin oxidoreductase: nifJ (NQ560_11015). Alternatively: Pyruvate + CoA + Oxidized flavodoxin <=> Acetyl-CoA + CO2 + Reduced flavodoxin (R10866, EC 1.2.8.1). Catalysed by pyruvate-ferredoxin/flavodoxin oxidoreductase: nifJ.
4) Enzyme N6-(dihydrolipoyl)lysine => Enzyme N6-(lipoyl)lysine. Enzyme N6-(dihydrolipoyl)lysine + NAD+ <=> Enzyme N6-(lipoyl)lysine + NADH + H+ (R07618, EC 1.8.1.4). Catalysed by dihydrolipoyl dehydrogenase: lpdA.

## Cysteine biosynthesis, serine => cysteine (module M00021, complete in this genome)
1) L-Serine => O-Acetyl-L-serine. L-Serine + Acetyl-CoA <=> O-Acetyl-L-serine + CoA (R00586, EC 2.3.1.30). Catalysed by serine O-acetyltransferase: cysE (NQ560_06675).
2) O-Acetyl-L-serine + Hydrogen sulfide => L-Cysteine. O-Acetyl-L-serine + Hydrogen sulfide <=> L-Cysteine + Acetate (R00897, EC 2.5.1.47). Catalysed by cysteine synthase: cysK (NQ560_10750).

## Phosphate acetyltransferase-acetate kinase pathway, acetyl-CoA => acetate (module M00579, complete in this genome)
1) Acetyl-CoA <=> Acetyl phosphate. Acetyl-CoA + Orthophosphate <=> CoA + Acetyl phosphate (R00230, EC 2.3.1.8). Catalysed by phosphate acetyltransferase: pta (NQ560_08040).
2) Acetyl phosphate <=> Acetate. ATP + Acetate <=> ADP + Acetyl phosphate (R00315, EC 2.7.2.1). Catalysed by acetate kinase: NQ560_08035.

## Further reactions
- Acetyl-CoA => Malonyl-CoA. ATP + Acetyl-CoA + HCO3- <=> ADP + Orthophosphate + Malonyl-CoA (R00742, EC 6.4.1.2). Catalysed by acetyl-CoA carboxylase, biotin carboxylase subunit: NQ560_13485, accC (NQ560_13555); acetyl-CoA carboxylase biotin carboxyl carrier protein: accB (NQ560_13495), accB (NQ560_13550).
- Succinate <=> Fumarate. Quinone + Succinate <=> Hydroquinone + Fumarate (R02164, EC 1.3.5.1). Catalysed by succinate dehydrogenase iron-sulfur subunit: NQ560_03685.
- Fumarate <=> (S)-Malate. (S)-Malate <=> Fumarate + H2O (R01082, EC 4.2.1.2). Catalysed by fumarate hydratase subunit alpha: NQ560_00035; fumarate hydratase subunit beta: NQ560_00040.
- D-Erythrose 4-phosphate + Glycerone phosphate => Sedoheptulose 1,7-bisphosphate. Sedoheptulose 1,7-bisphosphate <=> Glycerone phosphate + D-Erythrose 4-phosphate (R01829, EC 4.1.2.13). Catalysed by fructose-bisphosphate aldolase, class II: fba.
- Pyruvate => Phosphoenolpyruvate. ATP + Pyruvate + Orthophosphate <=> AMP + Phosphoenolpyruvate + Diphosphate (R00206, EC 2.7.9.1). Catalysed by pyruvate, orthophosphate dikinase: ppdK (NQ560_10885).
- Pyruvate => Oxaloacetate. ATP + Pyruvate + HCO3- <=> ADP + Orthophosphate + Oxaloacetate (R00344, EC 6.4.1.1). Catalysed by pyruvate carboxylase: NQ560_03415.
- Glycine => L-Serine. 5,10-Methylenetetrahydrofolate + Glycine + H2O <=> Tetrahydrofolate + L-Serine (R00945, EC 2.1.2.1). Catalysed by glycine hydroxymethyltransferase: NQ560_00190, NQ560_06080.
- (S)-Malate <=> Pyruvate. (S)-Malate + NAD+ <=> Pyruvate + CO2 + NADH + H+ (R00214, EC 1.1.1.38). Catalysed by malate dehydrogenase (oxaloacetate-decarboxylating): NQ560_11255.
- Formate + Tetrahydrofolate => 10-Formyltetrahydrofolate. Tetrahydrofolate + Formate + ATP <=> ADP + Orthophosphate + 10-Formyltetrahydrofolate (R00943, EC 6.3.4.3). Catalysed by formate--tetrahydrofolate ligase: NQ560_13645.
- 10-Formyltetrahydrofolate => 5,10-Methenyltetrahydrofolate. 5,10-Methenyltetrahydrofolate + H2O <=> 10-Formyltetrahydrofolate + H+ (R01655, EC 3.5.4.9). Catalysed by methylenetetrahydrofolate dehydrogenase (NADP+) / methenyltetrahydrofolate cyclohydrolase: NQ560_10105; methenyltetrahydrofolate cyclohydrolase: NQ560_10110.
- 5,10-Methenyltetrahydrofolate => 5,10-Methylenetetrahydrofolate. 5,10-Methylenetetrahydrofolate + NADP+ <=> 5,10-Methenyltetrahydrofolate + NADPH (R01220, EC 1.5.1.5). Catalysed by methylenetetrahydrofolate dehydrogenase (NADP+) / methenyltetrahydrofolate cyclohydrolase: NQ560_10105.
- 5,10-Methylenetetrahydrofolate => 5-Methyltetrahydrofolate. 5-Methyltetrahydrofolate + NAD+ <=> 5,10-Methylenetetrahydrofolate + NADH + H+ (R07168, EC 1.5.1.54). Catalysed by methylenetetrahydrofolate reductase (NADH): metF (NQ560_08440).
- 2-Dehydro-3-deoxy-D-gluconate => 2-Dehydro-3-deoxy-6-phospho-D-gluconate. ATP + 2-Dehydro-3-deoxy-D-gluconate <=> ADP + 2-Dehydro-3-deoxy-6-phospho-D-gluconate (R01541, EC 2.7.1.45). Catalysed by 2-dehydro-3-deoxygluconokinase: NQ560_05280.
- Oxaloacetate => Phosphoenolpyruvate. ATP + Oxaloacetate <=> ADP + Phosphoenolpyruvate + CO2 (R00341, EC 4.1.1.49). Catalysed by phosphoenolpyruvate carboxykinase (ATP): pckA (NQ560_13425).
- D-Ribose 5-phosphate <=> 5-Phospho-alpha-D-ribose 1-diphosphate. ATP + D-Ribose 5-phosphate <=> AMP + 5-Phospho-alpha-D-ribose 1-diphosphate (R01049, EC 2.7.6.1). Catalysed by ribose-phosphate pyrophosphokinase: NQ560_08880, NQ560_14405.
- 2-Oxoglutarate => Succinyl-CoA. 2-Oxoglutarate + CoA + NAD+ <=> Succinyl-CoA + CO2 + NADH + H+ (R08549, EC 1.2.1.105). Catalysed by dihydrolipoyl dehydrogenase: lpdA.
- alpha-D-Glucose 6-phosphate <=> beta-D-Fructose 6-phosphate (R02740, EC 5.3.1.9). Catalysed by glucose-6-phosphate isomerase: NQ560_14670.
- L-Serine => Ammonia + Pyruvate. L-Serine <=> Pyruvate + Ammonia (R00220, EC 4.3.1.17, 4.3.1.19). Catalysed by L-serine dehydratase: sdaAB (NQ560_00225), sdaAA (NQ560_00230), sdaAB (NQ560_00260), sdaAA (NQ560_00265); threonine dehydratase: ilvA (NQ560_07990).
- Ammonia => Carbamoyl phosphate. ATP + Ammonia + HCO3- <=> ADP + Carbamoyl phosphate + H2O (R00150, EC 2.7.2.2). Catalysed by carbamate kinase: NQ560_04020, NQ560_10840.

## Modules complete in this genome
- Serine biosynthesis, glycerate-3P => serine (M00020)
- Cysteine biosynthesis, serine => cysteine (M00021)
- Citrate cycle, first carbon oxidation, oxaloacetate => 2-oxoglutarate (M00010)
- Glycolysis, core module involving three-carbon compounds (M00002)
- PRPP biosynthesis, ribose-5P => PRPP (M00005)
- Glycolysis (Embden-Meyerhof pathway), glucose => pyruvate (M00001)
- Pentose phosphate pathway, non-oxidative phase, fructose-6P => ribose-5P (M00007)
- Glycine cleavage system (M00621)
- Phosphate acetyltransferase-acetate kinase pathway, acetyl-CoA => acetate (M00579)
- Pyruvate oxidation, pyruvate => acetyl-CoA (M00307)
